Organism: Escherichia coli K-12 MG1655
Source: ECMDB

Proteins:
1-acyl-sn-glycerol-3-phosphate acyltransferase (plsC, b3018, P26647); Acyl carrier protein (acpP, b1094, P0A6A8); CDP-diacylglycerol--serine O-phosphatidyltransferase (pssA, b2585, P23830); Glycerol-3-phosphate acyltransferase (plsB, b4041, P0A7A7); Glycerol-3-phosphate dehydrogenase [NAD(P)+] (gpsA, b3608, P0A6S7); Phosphatidate cytidylyltransferase (cdsA, b0175, P0ABG1); Phosphatidylserine decarboxylase proenzyme (psd, b4160, P0A8K1)

Metabolites:
CDP-DG(10:0/12:0); Carbon dioxide; Coenzyme A; Cytidine monophosphate; Cytidine triphosphate; DG(10:0/12:0/0:0); DG(19:1(9Z)/18:1(9Z)/0:0); Dihydroxyacetone phosphate; Glycerol 3-phosphate; Hydrogen ion; L-Serine; LPA(18:1(9Z)/0:0); NADP; NADPH; Octadecenoyl-CoA (N-C18:1CoA); PE(10:0/12:0); PS(10:0(3-OH)/12:0); Pyrophosphate; Stearoyl-CoA

Reactions of these enzymes among the pathway's metabolites:
1. Dihydroxyacetone phosphate + Hydrogen Ion + NADPH => NADP + Glycerol 3-phosphate; enzyme: Glycerol-3-phosphate dehydrogenase [NAD(P)+] (gpsA)
2. CDP-DG(10:0/12:0) + L-Serine => PS(10:0(3-OH)/12:0) + Cytidine monophosphate + Hydrogen Ion; enzyme: CDP-diacylglycerol--serine O-phosphatidyltransferase (pssA)
3. PS(10:0(3-OH)/12:0) + Hydrogen Ion => PE(10:0/12:0) + Carbon dioxide; enzyme: Phosphatidylserine decarboxylase proenzyme (psd)
4. Hydrogen Ion + Cytidine triphosphate + CDP-DG(10:0/12:0) => Pyrophosphate + DG(10:0/12:0/0:0); enzyme: Phosphatidate cytidylyltransferase (cdsA)
5. DG(10:0/12:0/0:0) + Hydrogen Ion + Cytidine triphosphate => CDP-DG(10:0/12:0) + Pyrophosphate; enzyme: Phosphatidate cytidylyltransferase (cdsA)

Pathway: phospholipid biosynthesis CDP-DG(10:0/12:0) III (PW001819)